Pathway: Taurine and hypotaurine metabolism - Mycoplasmopsis fermentans JER
KEGG pathway mfr00430
Organism: Mycoplasmopsis fermentans JER (Prokaryotes > Bacteria > Mycoplasmatota > Mycoplasmopsis)
Derived from the reference map by orthology, which does not show that the pathway is active here.
Class: Metabolism > Metabolism of other amino acids

Phosphate acetyltransferase-acetate kinase pathway, acetyl-CoA => acetate (module M00579, complete in this genome):
Step 1: Acetyl-CoA <=> Acetyl phosphate. Acetyl-CoA + Orthophosphate <=> CoA + Acetyl phosphate (R00230, EC 2.3.1.8). Catalysed by phosphate acetyltransferase: pta (MFE_01710).
Step 2: Acetyl phosphate <=> Acetate. ATP + Acetate <=> ADP + Acetyl phosphate (R00315, EC 2.7.2.1). Catalysed by acetate kinase: ackA (MFE_01700).

Modules complete in this genome:
- Phosphate acetyltransferase-acetate kinase pathway, acetyl-CoA => acetate (M00579)
